Purine metabolism in Aerococcus urinae
Subsystem of KBase model GCF_001543175.1, a genome-scale metabolic model of Aerococcus urinae. It holds 41 reactions and 38 genes.
The model file names no subsystems; reactions are grouped by the subsystem or pathway that their identifiers have in BiGG, VMH, KEGG or MetaCyc, so a group may be only a fragment of its pathway.

1. guanosine-3',5'-bis(diphosphate) 3'-diphosphohydrolase, EC 3.1.7.2
   H2O + Guanosine 3',5'-bis(diphosphate) -> PPi + GDP  (cytosol)
   Genes: AWM73_RS03090
   KEGG R00336

2. ATP:AMP phosphotransferase, EC 2.7.4.3
   ATP + AMP + H+ <-> 2 ADP  (cytosol)
   Genes: AWM73_RS06870
   KEGG R00127

3. 1-(5-Phospho-D-ribosyl)-5-amino-4-imidazolecarboxylate carboxy-lyase, EC 4.1.1.21
   H+ + 5'-Phosphoribosyl-4-carboxy-5-aminoimidazole -> CO2 + AIR  (cytosol)
   Genes: (purK [AWM73_RS05090] and purE [AWM73_RS05095]) or purK [AWM73_RS05090] or purE [AWM73_RS05095]
   KEGG R04209

4. 2-(Formamido)-N1-(5-phosphoribosyl)acetamidine cyclo-ligase (ADP-forming), EC 6.3.3.1
   ATP + 5'-Phosphoribosylformylglycinamidine <-> ADP + Phosphate + H+ + AIR  (cytosol)
   Genes: purM [AWM73_RS05060]
   KEGG R04208

5. rxn04457
   5-Hydroxy-2-oxo-4-ureido-2,5-dihydro-1H-imidazole-5-carboxylate -> CO2 + (R)-Allantoin  (cytosol)
   KEGG R06605

6. Adenosine ribohydrolase, EC 3.2.2.1, 3.2.2.7, 3.2.2.8
   H2O + Adenosine <-> D-Ribose + Adenine  (cytosol)
   Genes: AWM73_RS06430 and rihC [AWM73_RS07840] and AWM73_RS01380 and AWM73_RS04680
   KEGG R01245

7. Xanthosine ribohydrolase, EC 3.2.2.1, 3.2.2.8
   H2O + Xanthosine <-> D-Ribose + XAN  (cytosol)
   Genes: AWM73_RS06430 and AWM73_RS01380 and rihC [AWM73_RS07840] and AWM73_RS04680
   KEGG R02143

8. Inosine ribohydrolase, EC 3.2.2.1, 3.2.2.2, 3.2.2.8
   H2O + Inosine <-> D-Ribose + HYXN  (cytosol)
   Genes: AWM73_RS06430 and AWM73_RS01380 and rihC [AWM73_RS07840] and AWM73_RS04680
   KEGG R01770

9. Guanosine ribohydrolase, EC 3.2.2.1, 3.2.2.8
   H2O + Guanosine <-> D-Ribose + Guanine  (cytosol)
   Genes: AWM73_RS06430 and AWM73_RS01380 and rihC [AWM73_RS07840] and AWM73_RS04680
   KEGG R01677

10. GMP:diphosphate 5-phospho-alpha-D-ribosyltransferase, EC 2.4.2.22, 2.4.2.7, 2.4.2.8
   PRPP + Guanine -> PPi + H+ + GMP  (cytosol)
   Genes: hpt [AWM73_RS07040] and hpt [AWM73_RS04060]
   KEGG R01229

11. inosine-5'-phosphate:NADP+ oxidoreductase (aminating), EC 1.6.6.8, 1.7.1.7
   NADPH + 2 H+ + GMP -> NADP + NH3 + IMP  (cytosol)
   Genes: AWM73_RS01705
   KEGG R01134

12. IMP:L-aspartate ligase (GDP-forming), EC 6.3.4.4
   GTP + L-Aspartate + IMP -> Phosphate + GDP + 2 H+ + Adenylosuccinate  (cytosol)
   Genes: AWM73_RS00920
   KEGG R01135

13. N6-(1,2-dicarboxyethyl)AMP AMP-lyase (fumarate-forming), EC 4.3.2.2
   Adenylosuccinate <-> AMP + Fumarate  (cytosol)
   Genes: purB [AWM73_RS00925] and purB [AWM73_RS05040]
   KEGG R01083

14. 1-(5'-Phosphoribosyl)-5-amino-4-(N-succinocarboxamide)-imidazole AMP-lyase, EC 4.3.2.2
   SAICAR <-> H+ + Fumarate + AICAR  (cytosol)
   Genes: purB [AWM73_RS00925] and purB [AWM73_RS05040]
   KEGG R04559

15. 10-Formyltetrahydrofolate:5'-phosphoribosyl-5-amino-4-imidazolecarboxamide formyltransferase, EC 2.1.2.3
   10-Formyltetrahydrofolate + AICAR <-> Tetrahydrofolate + FAICAR  (cytosol)
   Genes: purH [AWM73_RS05050]
   KEGG R04560

16. 10-Formyltetrahydrofolate:5'-phosphoribosylglycinamide formyltransferase, EC 2.1.2.2
   10-Formyltetrahydrofolate + GAR <-> H+ + Tetrahydrofolate + N-Formyl-GAR  (cytosol)
   Genes: purN [AWM73_RS05055]
   KEGG R04325

17. 5'-Phosphoribosylformylglycinamide:L-glutamine amido-ligase (ADP-forming), EC 6.3.5.3
   H2O + ATP + L-Glutamine + N-Formyl-GAR -> ADP + Phosphate + L-Glutamate + H+ + 5'-Phosphoribosylformylglycinamidine  (cytosol)
   Genes: purL [AWM73_RS05070] and purQ [AWM73_RS05075] and purS [AWM73_RS05080]
   KEGG R04463

18. IMP 1,2-hydrolase (decyclizing), EC 2.1.2.3, 3.5.4.10
   H2O + IMP <-> FAICAR  (cytosol)
   Genes: purH [AWM73_RS05050]
   KEGG R01127

19. IMP:NAD+ oxidoreductase, EC 1.1.1.205
   H2O + NAD + IMP <-> NADH + H+ + XMP  (cytosol)
   Genes: guaB [AWM73_RS02705]
   KEGG R01130

20. Xanthosine-5'-phosphate:L-glutamine amido-ligase (AMP-forming), EC 6.3.5.2
   H2O + ATP + L-Glutamine + XMP -> PPi + AMP + L-Glutamate + 3 H+ + GMP  (cytosol)
   Genes: guaA [AWM73_RS05740]
   KEGG R01231

21. ATP:GMP phosphotransferase, EC 2.7.4.8
   ATP + H+ + GMP <-> ADP + GDP  (cytosol)
   Genes: gmk [AWM73_RS02100]
   KEGG R00332

22. Guanine aminohydrolase, EC 3.5.4.3
   H2O + H+ + Guanine -> NH3 + XAN  (cytosol)
   Genes: guaD [AWM73_RS08465]
   KEGG R01676

23. XMP:pyrophosphate phosphoribosyltransferase, EC 2.4.2.22, 2.4.2.8
   PRPP + XAN -> PPi + H+ + XMP  (cytosol)
   Genes: (hpt [AWM73_RS07040] and hpt [AWM73_RS04060]) or AWM73_RS06375
   KEGG R02142

24. IMP:diphosphate phospho-D-ribosyltransferase, EC 2.4.2.8
   PRPP + HYXN -> PPi + H+ + IMP  (cytosol)
   Genes: hpt [AWM73_RS07040] and hpt [AWM73_RS04060]
   KEGG R01132

25. AMP:diphosphate phospho-D-ribosyltransferase, EC 2.4.2.7, 2.4.2.8
   PRPP + Adenine -> PPi + AMP + H+  (cytosol)
   Genes: AWM73_RS04610
   KEGG R00190

26. 5-phosphoribosylamine:diphosphate phospho-alpha-D-ribosyltransferase (glutamate-amidating), EC 2.4.2.14
   H2O + L-Glutamine + PRPP -> PPi + L-Glutamate + H+ + 5-Phosphoribosylamine  (cytosol)
   Genes: purF [AWM73_RS05065]
   KEGG R01072

27. 5-Phospho-D-ribosylamine:glycine ligase (ADP-forming), EC 6.3.4.13
   ATP + Glycine + 5-Phosphoribosylamine -> ADP + Phosphate + H+ + GAR  (cytosol)
   Genes: purD [AWM73_RS05045]
   KEGG R04144

28. dGTP triphosphohydrolase, EC 3.1.5.1
   H2O + dGTP <-> Deoxyguanosine + Triphosphate  (cytosol)
   Genes: AWM73_RS07265
   KEGG R01856

29. ATP:deoxyguanosine 5'-phosphotransferase, EC 2.7.1.113
   ATP + Deoxyguanosine <-> ADP + H+ + dGMP  (cytosol)
   Genes: AWM73_RS01020
   KEGG R01967

30. ATP:(d)GMP phosphotransferase, EC 2.7.4.12, 2.7.4.8
   ATP + H+ + dGMP <-> ADP + dGDP  (cytosol)
   Genes: gmk [AWM73_RS02100]
   KEGG R02090

31. 1-(5-Phosphoribosyl)-5-amino-4-carboxyimidazole:L-aspartate ligase (ADP-forming), EC 6.3.2.6
   ATP + L-Aspartate + 5'-Phosphoribosyl-4-carboxy-5-aminoimidazole -> ADP + Phosphate + H+ + SAICAR  (cytosol)
   Genes: purC [AWM73_RS05085]
   KEGG R04591

32. ADPribose ribophosphohydrolase, EC 3.6.1.-, 3.6.1.13, 3.6.1.21
   H2O + ADPribose -> AMP + 2 H+ + ribose-5-phosphate  (cytosol)
   Genes: AWM73_RS00760 and AWM73_RS02895
   KEGG R01054_C00117xC03736

33. ATP:deoxyadenosine 5'-phosphotransferase, EC 2.7.1.76
   ATP + Deoxyadenosine <-> ADP + H+ + dAMP  (cytosol)
   Genes: AWM73_RS01020
   KEGG R02089

34. ATP:dAMP phosphotransferase, EC 2.7.4.11, 2.7.4.3
   ATP + H+ + dAMP <-> ADP + dADP  (cytosol)
   Genes: AWM73_RS06870
   KEGG R01547

35. 2'-Deoxyadenosine 5'-diphosphate:oxidized-thioredoxin 2'-oxidoreductase, EC 1.17.4.1
   ADP + trdrd -> H2O + dADP + trdox  (cytosol)
   Genes: nrdE [AWM73_RS05965] and nrdI [AWM73_RS05970] and nrdF [AWM73_RS05975]
   KEGG R02017

36. ATP:GTP 3'-diphosphotransferase, EC 2.7.6.5
   ATP + GTP <-> AMP + 2 H+ + Guanosine 5'-triphosphate,3'-diphosphate  (cytosol)
   Genes: AWM73_RS04750
   KEGG R00429

37. ATP diphosphate-lyase (cyclizing; 3',5'-cyclic-AMP-forming), EC 4.6.1.1
   ATP -> PPi + H+ + cAMP  (cytosol)
   Genes: AWM73_RS02615 or AWM73_RS02615
   KEGG R00089

38. 2',3'-Cyclic AMP 3'-nucleotidohydrolase, EC 3.1.4.16
   H2O + 2',3'-Cyclic AMP -> H+ + 3'-AMP  (cytosol)
   Genes: AWM73_RS00340
   KEGG R03537

39. 2',3'-Cyclic GMP 3'-nucleotidohydrolase, EC 3.1.4.16
   H2O + 2',3'-Cyclic GMP -> H+ + Gp  (cytosol)
   Genes: AWM73_RS00340
   KEGG R05135

40. 2'-Deoxyguanosine 5'-diphosphate:oxidized-thioredoxin 2'-oxidoreductase, EC 1.17.4.1
   GDP + trdrd -> H2O + dGDP + trdox  (cytosol)
   Genes: nrdE [AWM73_RS05965] and nrdI [AWM73_RS05970] and nrdF [AWM73_RS05975]
   KEGG R02019

41. ATP:carbamate phosphotransferase, EC 2.7.2.2
   ATP + CO2 + NH3 <-> ADP + 2 H+ + Carbamoylphosphate  (cytosol)
   Genes: arcC [AWM73_RS01225]
   KEGG R00150

Genes: hpt, purB, AWM73_RS03090, AWM73_RS01705, AWM73_RS06870, purK, purE, guaA, AWM73_RS01020, AWM73_RS06430, rihC, AWM73_RS01380, AWM73_RS04680, AWM73_RS04610, purF, AWM73_RS00920, AWM73_RS07265, gmk, purC, AWM73_RS06375, purH, AWM73_RS00760, AWM73_RS02895, purD, nrdE, nrdI, nrdF, AWM73_RS04750, AWM73_RS02615, purM, AWM73_RS00340, guaB, purL, purQ, purS, arcC, guaD, purN